KBase model GCF_000517605.1: beta-Alanine metabolism
Organism: Rhizobium leguminosarum bv. trifolii WSM1689
5 reactions and 16 genes.
The model file names no subsystems; reactions are grouped by the subsystem or pathway that their identifiers have in BiGG, VMH, KEGG or MetaCyc, so a group may be only a fragment of its pathway.

- NAD + CoA + 3-Oxopropanoate <=> NADH + CO2 + Acetyl-CoA in the cytosol. 3-Oxopropanoate:NAD+ oxidoreductase (decarboxylating, CoA-acetylating) (EC 1.2.1.18, 1.2.1.27), encoded by RLEG3_RS01985.
- L-Alanine + 3-Oxopropanoate <=> Pyruvate + beta-Alanine in the cytosol. L-Alanine:3-oxopropanoate aminotransferase (EC 2.6.1.18), encoded by RLEG3_RS05790 and RLEG3_RS24285 and RLEG3_RS15465.
- NADH + 2 H+ + beta-Alanine <=> H2O + NAD + 3-Aminopropanal in the cytosol. 3-aminopropanal:NAD+ oxidoreductase (EC 1.2.1.-, 1.2.1.19, 1.2.1.3), encoded by RLEG3_RS25035 and RLEG3_RS30945 and RLEG3_RS19305 and RLEG3_RS14480 and RLEG3_RS11620 and RLEG3_RS23190.
- ATP + beta-Alanine + Pantoate => PPi + AMP + 2 H+ + PAN in the cytosol. (R)-Pantoate:beta-alanine ligase (AMP-forming) (EC 6.3.2.1), encoded by RLEG3_RS24025.
- 3-Hydroxypropanoyl-CoA <=> H2O + Acrylyl-CoA in the cytosol. 3-Hydroxypropionyl-CoA hydro-lyase (EC 4.2.1.116, 4.2.1.17), encoded by RLEG3_RS06905 and RLEG3_RS03140 and RLEG3_RS26025 and RLEG3_RS24555 and RLEG3_RS07775.